One subsystem of KBase model GCF_001878675.1, a genome-scale metabolic model of Virgibacillus halodenitrificans: 80 reactions and 108 genes.
The model file names no subsystems; reactions are grouped by the subsystem or pathway that their identifiers have in BiGG, VMH, KEGG or MetaCyc, so a group may be only a fragment of its pathway.

- H+ [extracellular space] + Adenosine [extracellular space] <-> H+ [cytosol] + Adenosine [cytosol]. ADNt2r, encoded by BME96_RS04065.
- H+ [extracellular space] + Fumarate [extracellular space] <-> H+ [cytosol] + Fumarate [cytosol]. Transport of dicarboxylates, extracellular (EC 2.A.56.-.-), encoded by BME96_RS15500.
- Succinate [extracellular space] + H+ [extracellular space] <-> Succinate [cytosol] + H+ [cytosol]. Transport of succinate, extracellular (EC 2.A.56.-.-), encoded by BME96_RS15500.
- H2O [cytosol] + ATP [cytosol] + L-methionine R-oxide [extracellular space] -> ADP [cytosol] + Phosphate [cytosol] + H+ [cytosol] + L-methionine R-oxide [cytosol]. L-methionine R-oxide transport via ABC system, encoded by BME96_RS00085 and BME96_RS00090 and BME96_RS12830 and BME96_RS12825 and BME96_RS04950 and BME96_RS04955.
- H2O [cytosol] + ATP [cytosol] + Pb [cytosol] -> ADP [cytosol] + Phosphate [cytosol] + H+ [cytosol] + Pb [extracellular space]. Lead (Pb+2) ABC transporter, encoded by BME96_RS12885 and BME96_RS06975 and BME96_RS03145 and BME96_RS13080 and BME96_RS07005 and BME96_RS13050.
- H+ [extracellular space] + ARSENOBETAINE [extracellular space] <-> H+ [cytosol] + ARSENOBETAINE [cytosol]. arsenobetaine transport in via proton symport, encoded by BME96_RS01660 and BME96_RS14400 and BME96_RS02610 and BME96_RS12930.
- H2O [cytosol] + ATP [cytosol] + L-alanylglycine [extracellular space] -> ADP [cytosol] + Phosphate [cytosol] + H+ [cytosol] + L-alanylglycine [cytosol]. oligopeptide-transporting ATPase (EC 3.6.3.23, 3.A.1.5.-), encoded by (BME96_RS16875 and BME96_RS17475 and BME96_RS14105) or (BME96_RS18450 and opp3C [BME96_RS17485] and BME96_RS16905 and BME96_RS14095 and BME96_RS01315) or (BME96_RS17480 and BME96_RS14110 and BME96_RS16900) or (BME96_RS17495 and BME96_RS15665 and BME96_RS01835 and BME96_RS16895 and opp4A [BME96_RS14090] and BME96_RS16150 and BME96_RS03795 and BME96_RS14660 and BME96_RS14625).
- H+ [extracellular space] + Deoxyuridine [extracellular space] <-> H+ [cytosol] + Deoxyuridine [cytosol]. deoxyuridine transport in via proton symport, encoded by BME96_RS04065.
- H2O [cytosol] + ATP [cytosol] + ala-L-Thr-L [extracellular space] -> ADP [cytosol] + Phosphate [cytosol] + H+ [cytosol] + ala-L-Thr-L [cytosol]. Dipeptide transport via ABC system (ala-thr) (EC 3.A.1.5.-), encoded by (BME96_RS16875 and BME96_RS17475 and BME96_RS14105) or (BME96_RS18450 and opp3C [BME96_RS17485] and BME96_RS16905 and BME96_RS14095 and BME96_RS01315) or (BME96_RS14110 and BME96_RS17480 and BME96_RS16900) or (BME96_RS17495 and BME96_RS15665 and BME96_RS01835 and BME96_RS16895 and opp4A [BME96_RS14090] and BME96_RS03795 and BME96_RS16150 and BME96_RS14660 and BME96_RS14625).
- H2O [cytosol] + ATP [cytosol] + ala-L-glu-L [extracellular space] -> ADP [cytosol] + Phosphate [cytosol] + H+ [cytosol] + ala-L-glu-L [cytosol]. Dipeptide transport via ABC system (ala-glu) (EC 3.A.1.5.-), encoded by (BME96_RS16875 and BME96_RS17475 and BME96_RS14105) or (BME96_RS18450 and opp3C [BME96_RS17485] and BME96_RS16905 and BME96_RS14095 and BME96_RS01315) or (BME96_RS14110 and BME96_RS17480 and BME96_RS16900) or (BME96_RS17495 and BME96_RS15665 and BME96_RS01835 and BME96_RS16895 and opp4A [BME96_RS14090] and BME96_RS16150 and BME96_RS03795 and BME96_RS14660 and BME96_RS14625).
- Phosphoenolpyruvate [cytosol] + Salicin [extracellular space] <-> Pyruvate [cytosol] + Salicin-6P [cytosol]. salicin transport via PEP:Pyr PTS, encoded by BME96_RS18000 and ptsP [BME96_RS13275].
- H+ [extracellular space] + Inosine [extracellular space] <-> H+ [cytosol] + Inosine [cytosol]. INSt2r, encoded by BME96_RS04065.
- H+ [extracellular space] + Cytidine [extracellular space] <-> H+ [cytosol] + Cytidine [cytosol]. Transport of cytidine, extracellular, encoded by BME96_RS04065.
- 0.5 O2 [cytosol] + 4 H+ [cytosol] + mql7 [cytosol] -> H2O [cytosol] + 4 H+ [extracellular space] + Menaquinone 7 [cytosol]. menauinol oxidase (7:2 protons), encoded by qoxB [BME96_RS02950] and qoxD [BME96_RS02940] and qoxC [BME96_RS02945] and qoxA [BME96_RS02955].
- H+ [cytosol] + 2 Cytochrome c3+ [cytosol] + mql7 [cytosol] <-> 3 H+ [extracellular space] + 2 Cytochrome c2+ [cytosol] + Menaquinone 7 [cytosol]. cytochrome-c reductase (menaquinol 7: 3 protons) (EC 1.10.2.2), encoded by qcrB [BME96_RS09890] and BME96_RS09895 and BME96_RS09885.
- 0.5 O2 [cytosol] + 6 H+ [cytosol] + 2 Cytochrome c2+ [cytosol] <-> H2O [cytosol] + 4 H+ [extracellular space] + 2 Cytochrome c3+ [cytosol]. cytochrome-c oxidase (H+/e- = 2) (EC 1.9.3.1), encoded by BME96_RS14425 and coxB [BME96_RS11475] and coxB [BME96_RS14415] and BME96_RS14420 and BME96_RS11465 and ctaD [BME96_RS11470] and ctaF [BME96_RS11460].
- H+ [extracellular space] + Glycerol-3-phosphate [extracellular space] <-> H+ [cytosol] + Glycerol-3-phosphate [cytosol]. glycerol-3-phosphate transport in via proton symport, encoded by glpT [BME96_RS14060].
- H+ [extracellular space] + Thymidine [extracellular space] <-> H+ [cytosol] + Thymidine [cytosol]. Transport of thymidine, extracellular, encoded by BME96_RS04065.
- H+ [extracellular space] + L-Leucine [extracellular space] <-> H+ [cytosol] + L-Leucine [cytosol]. Branched chain amino acid:H+ symporter (Leucine), encoded by brnQ [BME96_RS01450] and brnQ [BME96_RS17325].
- H2O [cytosol] + ATP [cytosol] + Cys-Gly [extracellular space] -> ADP [cytosol] + Phosphate [cytosol] + H+ [cytosol] + Cys-Gly [cytosol]. oligopeptide-transporting ATPase (EC 3.6.3.23, 3.A.1.5.-), encoded by (BME96_RS16875 and BME96_RS17475 and BME96_RS14105) or (BME96_RS18450 and opp3C [BME96_RS17485] and BME96_RS16905 and BME96_RS14095 and BME96_RS01315) or (BME96_RS14110 and BME96_RS17480 and BME96_RS16900) or (BME96_RS17495 and BME96_RS15665 and BME96_RS01835 and BME96_RS16895 and opp4A [BME96_RS14090] and BME96_RS16150 and BME96_RS03795 and BME96_RS14660 and BME96_RS14625).
- (R)-3-Hydroxybutanoate [extracellular space] <-> (R)-3-Hydroxybutanoate [cytosol]. transport of (r)-3-hydroxybutanoate [extraorganism-cytosol](passive), encoded by BME96_RS13340.
- H2O [cytosol] + ATP [cytosol] + Gly-Met [extracellular space] -> ADP [cytosol] + Phosphate [cytosol] + H+ [cytosol] + Gly-Met [cytosol]. oligopeptide-transporting ATPase (EC 3.6.3.23, 3.A.1.5.-), encoded by (BME96_RS16875 and BME96_RS17475 and BME96_RS14105) or (BME96_RS18450 and opp3C [BME96_RS17485] and BME96_RS16905 and BME96_RS14095 and BME96_RS01315) or (BME96_RS17480 and BME96_RS14110 and BME96_RS16900) or (BME96_RS17495 and BME96_RS15665 and BME96_RS01835 and BME96_RS16895 and opp4A [BME96_RS14090] and BME96_RS03795 and BME96_RS16150 and BME96_RS14660 and BME96_RS14625).
- 0.5 O2 [cytosol] + 2.5 H+ [cytosol] + Ubiquinol-8 [cytosol] -> H2O [cytosol] + 2.5 H+ [extracellular space] + Ubiquinone-8 [cytosol]. cytochrome oxidase bo3 (ubiquinol-8: 2.5 protons), encoded by (BME96_RS01330 and BME96_RS01335) or BME96_RS07940 or (cydC [BME96_RS01345] and cydD [BME96_RS01340]).
- H+ [extracellular space] + Deoxyadenosine [extracellular space] <-> H+ [cytosol] + Deoxyadenosine [cytosol]. Transport of deoxyadenosine, extracellular, encoded by BME96_RS04065.
- H2O [cytosol] + ATP [cytosol] + Choline sulfate [extracellular space] -> ADP [cytosol] + Phosphate [cytosol] + H+ [cytosol] + Choline sulfate [cytosol]. Choline ABC transport, encoded by BME96_RS12075 and BME96_RS12085 and BME96_RS12070 and BME96_RS12080.
- H2O [cytosol] + ATP [cytosol] + ala-L-asp-L [extracellular space] -> ADP [cytosol] + Phosphate [cytosol] + H+ [cytosol] + ala-L-asp-L [cytosol]. oligopeptide-transporting ATPase (EC 3.6.3.23, 3.A.1.5.-), encoded by (BME96_RS16875 and BME96_RS17475 and BME96_RS14105) or (BME96_RS18450 and opp3C [BME96_RS17485] and BME96_RS16905 and BME96_RS14095 and BME96_RS01315) or (BME96_RS14110 and BME96_RS17480 and BME96_RS16900) or (BME96_RS17495 and BME96_RS15665 and BME96_RS01835 and BME96_RS16895 and opp4A [BME96_RS14090] and BME96_RS16150 and BME96_RS03795 and BME96_RS14660 and BME96_RS14625).
- H+ [extracellular space] + Deoxycytidine [extracellular space] <-> H+ [cytosol] + Deoxycytidine [cytosol]. Transport of deoxycytidine, extracellular, encoded by BME96_RS04065.
- H+ [extracellular space] + L-Isoleucine [extracellular space] <-> H+ [cytosol] + L-Isoleucine [cytosol]. Branched chain amino acid:H+ symporter (Isoleucine), encoded by brnQ [BME96_RS01450] and brnQ [BME96_RS17325].
- H2O [cytosol] + ATP [cytosol] + Gly-Phe [extracellular space] -> ADP [cytosol] + Phosphate [cytosol] + H+ [cytosol] + Gly-Phe [cytosol]. Gly-Phe ABC transporters (EC 3.A.1.5.-), encoded by (BME96_RS16875 and BME96_RS17475 and BME96_RS14105) or (BME96_RS18450 and opp3C [BME96_RS17485] and BME96_RS16905 and BME96_RS14095 and BME96_RS01315) or (BME96_RS14110 and BME96_RS17480 and BME96_RS16900) or (BME96_RS17495 and BME96_RS15665 and BME96_RS01835 and BME96_RS16895 and opp4A [BME96_RS14090] and BME96_RS03795 and BME96_RS16150 and BME96_RS14660 and BME96_RS14625).
- H2O [cytosol] + ATP [cytosol] + Ferrichrome [extracellular space] -> ADP [cytosol] + Phosphate [cytosol] + H+ [cytosol] + Ferrichrome [cytosol]. ferrichrome transport via ABC system, encoded by BME96_RS11895 and BME96_RS18445.
- H2O [cytosol] + ATP [cytosol] + Butyro-betaine [extracellular space] -> ADP [cytosol] + Phosphate [cytosol] + H+ [cytosol] + Butyro-betaine [cytosol]. Butyro-betaine ABC transport, encoded by BME96_RS18705 and BME96_RS04350 and BME96_RS04345 and BME96_RS04340.
- H2O [cytosol] + ATP [cytosol] + Gly-Cys [extracellular space] -> ADP [cytosol] + Phosphate [cytosol] + H+ [cytosol] + Gly-Cys [cytosol]. Gly-Cys ABC transporters (EC 3.A.1.5.-), encoded by (BME96_RS16875 and BME96_RS17475 and BME96_RS14105) or (BME96_RS18450 and opp3C [BME96_RS17485] and BME96_RS16905 and BME96_RS14095 and BME96_RS01315) or (BME96_RS17480 and BME96_RS14110 and BME96_RS16900) or (BME96_RS17495 and BME96_RS15665 and BME96_RS01835 and BME96_RS16895 and opp4A [BME96_RS14090] and BME96_RS03795 and BME96_RS16150 and BME96_RS14660 and BME96_RS14625).
- H+ [extracellular space] + Deoxyguanosine [extracellular space] <-> H+ [cytosol] + Deoxyguanosine [cytosol]. deoxyguanosine transport in via proton symport, encoded by BME96_RS04065.
- H+ [extracellular space] + XAN [extracellular space] <-> H+ [cytosol] + XAN [cytosol]. Xanthine ion-coupled transport (EC 2.A.40.-.-), encoded by BME96_RS14710 and BME96_RS03910 and BME96_RS15215.
- H2O [cytosol] + ATP [cytosol] + Gly-Gln [extracellular space] -> ADP [cytosol] + Phosphate [cytosol] + H+ [cytosol] + Gly-Gln [cytosol]. oligopeptide-transporting ATPase (EC 3.6.3.23, 3.A.1.5.-), encoded by (BME96_RS16875 and BME96_RS17475 and BME96_RS14105) or (BME96_RS18450 and opp3C [BME96_RS17485] and BME96_RS16905 and BME96_RS14095 and BME96_RS01315) or (BME96_RS17480 and BME96_RS14110 and BME96_RS16900) or (BME96_RS17495 and BME96_RS15665 and BME96_RS01835 and BME96_RS16895 and opp4A [BME96_RS14090] and BME96_RS03795 and BME96_RS16150 and BME96_RS14660 and BME96_RS14625).
- H+ [extracellular space] + Allantoin [extracellular space] <-> H+ [cytosol] + Allantoin [cytosol]. allantoin transport in via proton symport, encoded by BME96_RS06155.
- H+ [extracellular space] + Riboflavin [extracellular space] <-> H+ [cytosol] + Riboflavin [cytosol]. riboflavin transport in via proton symport, encoded by BME96_RS12300.
- H+ [extracellular space] + Deoxyinosine [extracellular space] <-> H+ [cytosol] + Deoxyinosine [cytosol]. deoxyinosine transport in via proton symport, encoded by BME96_RS04065.
- H2O [cytosol] + ATP [cytosol] + Vitamin B12r [extracellular space] -> ADP [cytosol] + Phosphate [cytosol] + H+ [cytosol] + Vitamin B12r [cytosol]. ATP phosphohydrolase (vitamin B12-importing) (EC 3.6.3.33), encoded by BME96_RS04205 and BME96_RS05450 and BME96_RS05455 and BME96_RS05460.
- H+ [extracellular space] + Cytosine [extracellular space] <-> H+ [cytosol] + Cytosine [cytosol]. cytosine transport in via proton symport, encoded by codB [BME96_RS12115] or BME96_RS06155.
- Glycine [extracellular space] + Na+ [extracellular space] <-> Glycine [cytosol] + Na+ [cytosol]. glycine reversible transport via sodium symport, encoded by BME96_RS17730.
- H+ [extracellular space] + Thiamin [extracellular space] <-> H+ [cytosol] + Thiamin [cytosol]. Thiamine transporter, encoded by BME96_RS06155.
- Arsenate [cytosol] -> Arsenate [extracellular space]. Arsenate transporter, encoded by BME96_RS06870 and BME96_RS13205 and BME96_RS08285.
- Zn2+ [cytosol] + H+ [extracellular space] + K+ [extracellular space] <-> Zn2+ [extracellular space] + H+ [cytosol] + K+ [cytosol]. ZN2t4, encoded by BME96_RS11675.
- L-Tryptophan [extracellular space] + H+ [extracellular space] <-> L-Tryptophan [cytosol] + H+ [cytosol]. L-tryptophan transport in via proton symport (EC 2.A.3.1.-), encoded by BME96_RS04365.
- H2O [cytosol] + ATP [cytosol] + Gly-Tyr [extracellular space] -> ADP [cytosol] + Phosphate [cytosol] + H+ [cytosol] + Gly-Tyr [cytosol]. Gly-Try ABC transporters (EC 3.A.1.5.-), encoded by (BME96_RS16875 and BME96_RS17475 and BME96_RS14105) or (BME96_RS18450 and opp3C [BME96_RS17485] and BME96_RS16905 and BME96_RS14095 and BME96_RS01315) or (BME96_RS17480 and BME96_RS14110 and BME96_RS16900) or (BME96_RS17495 and BME96_RS15665 and BME96_RS01835 and BME96_RS16895 and opp4A [BME96_RS14090] and BME96_RS03795 and BME96_RS16150 and BME96_RS14660 and BME96_RS14625).
- H+ [cytosol] + Na+ [extracellular space] <-> H+ [extracellular space] + Na+ [cytosol]. Proton sodium antiport, encoded by BME96_RS14455 or (BME96_RS03060 and BME96_RS11945 and BME96_RS14230 and BME96_RS17910) or (nhaC [BME96_RS15815] and BME96_RS03060 and BME96_RS14230 and BME96_RS12490 and BME96_RS17910 and nhaC [BME96_RS14795] and BME96_RS11945).
- H+ [extracellular space] + BET [extracellular space] <-> H+ [cytosol] + BET [cytosol]. Glycine betaine transport via proton symport, reversible (EC 2.A.1.6.-), encoded by BME96_RS01660 and BME96_RS14400 and BME96_RS02610 and BME96_RS12930.
- Co2+ [cytosol] <-> Co2+ [extracellular space]. cobalt transport in/out via permease (no H+), encoded by corA [BME96_RS06910].
- H2O [cytosol] + ATP [cytosol] + ARSENOBETAINE [extracellular space] -> ADP [cytosol] + Phosphate [cytosol] + H+ [cytosol] + ARSENOBETAINE [cytosol]. arsenobetaine transport in via ABC system, encoded by BME96_RS18705 and BME96_RS04340 and BME96_RS04345 and BME96_RS04350.
- H2O [cytosol] + ATP [cytosol] + L-Methionine S-oxide [extracellular space] -> ADP [cytosol] + Phosphate [cytosol] + H+ [cytosol] + L-Methionine S-oxide [cytosol]. L-methionine S-oxide transport via ABC system, encoded by BME96_RS00085 and BME96_RS00090 and BME96_RS12830 and BME96_RS12825 and BME96_RS04950 and BME96_RS04955.
- H2O [cytosol] + ATP [cytosol] + Ala-Leu [extracellular space] -> ADP [cytosol] + Phosphate [cytosol] + H+ [cytosol] + Ala-Leu [cytosol]. oligopeptide-transporting ATPase (EC 3.6.3.23, 3.A.1.5.-), encoded by (BME96_RS16875 and BME96_RS17475 and BME96_RS14105) or (BME96_RS18450 and opp3C [BME96_RS17485] and BME96_RS16905 and BME96_RS14095 and BME96_RS01315) or (BME96_RS14110 and BME96_RS17480 and BME96_RS16900) or (BME96_RS17495 and BME96_RS15665 and BME96_RS01835 and BME96_RS16895 and opp4A [BME96_RS14090] and BME96_RS03795 and BME96_RS16150 and BME96_RS14660 and BME96_RS14625).
- H+ [extracellular space] + K+ [extracellular space] + Cd2+ [cytosol] <-> H+ [cytosol] + K+ [cytosol] + Cd2+ [extracellular space]. cadminum transport out via antiport, encoded by BME96_RS11675.
- H2O [cytosol] + ATP [cytosol] + gly-asp-L [extracellular space] -> ADP [cytosol] + Phosphate [cytosol] + H+ [cytosol] + gly-asp-L [cytosol]. oligopeptide-transporting ATPase (EC 3.6.3.23), encoded by (BME96_RS16875 and BME96_RS17475 and BME96_RS14105) or (BME96_RS18450 and opp3C [BME96_RS17485] and BME96_RS16905 and BME96_RS14095 and BME96_RS01315) or (BME96_RS17480 and BME96_RS14110 and BME96_RS16900) or (BME96_RS17495 and BME96_RS15665 and BME96_RS01835 and BME96_RS16895 and opp4A [BME96_RS14090] and BME96_RS03795 and BME96_RS16150 and BME96_RS14660 and BME96_RS14625).
- H+ [extracellular space] + Nitrate [extracellular space] <-> H+ [cytosol] + Nitrate [cytosol]. nitrate transport in via proton symport, encoded by BME96_RS01415.
- H+ [extracellular space] + HYXN [extracellular space] <-> H+ [cytosol] + HYXN [cytosol]. Hypoxanthine ion-coupled transport, encoded by BME96_RS02735.
- H2O [cytosol] + ATP [cytosol] + gly-pro-L [extracellular space] -> ADP [cytosol] + Phosphate [cytosol] + H+ [cytosol] + gly-pro-L [cytosol]. Dipeptide transport via ABC system (gly-pro-L) (EC 3.A.1.5.-), encoded by (BME96_RS16875 and BME96_RS17475 and BME96_RS14105) or (BME96_RS18450 and opp3C [BME96_RS17485] and BME96_RS16905 and BME96_RS14095 and BME96_RS01315) or (BME96_RS17480 and BME96_RS14110 and BME96_RS16900) or (BME96_RS17495 and BME96_RS15665 and BME96_RS01835 and BME96_RS16895 and opp4A [BME96_RS14090] and BME96_RS03795 and BME96_RS16150 and BME96_RS14660 and BME96_RS14625).
- Sulfate [extracellular space] + H+ [extracellular space] <-> Sulfate [cytosol] + H+ [cytosol]. sulfate transport in via proton symport (EC 2.A.53.-.-), encoded by BME96_RS07130.
- H2O [cytosol] + ATP [cytosol] + Gly-Leu [extracellular space] -> ADP [cytosol] + Phosphate [cytosol] + H+ [cytosol] + Gly-Leu [cytosol]. Gly-Leu ABC transporters (EC 3.A.1.5.-), encoded by (BME96_RS16875 and BME96_RS17475 and BME96_RS14105) or (BME96_RS18450 and opp3C [BME96_RS17485] and BME96_RS16905 and BME96_RS14095 and BME96_RS01315) or (BME96_RS14110 and BME96_RS17480 and BME96_RS16900) or (BME96_RS17495 and BME96_RS15665 and BME96_RS01835 and BME96_RS16895 and opp4A [BME96_RS14090] and BME96_RS16150 and BME96_RS03795 and BME96_RS14660 and BME96_RS14625).
- H+ [extracellular space] + L-Tyrosine [extracellular space] <-> H+ [cytosol] + L-Tyrosine [cytosol]. TYRt6 (EC 2.A.3.1.-), encoded by BME96_RS16015.
- H2O [cytosol] + ATP [cytosol] + BIOT [extracellular space] -> ADP [cytosol] + Phosphate [cytosol] + H+ [cytosol] + BIOT [cytosol]. Biotin ABC transporter, encoded by BME96_RS01870 and BME96_RS14780.
- H2O [cytosol] + ATP [cytosol] + Mn2+ [extracellular space] -> ADP [cytosol] + Phosphate [cytosol] + Mn2+ [cytosol] + H+ [cytosol]. ABC-type manganese permease complex (EC 3.6.3.35, 3.A.1.15.-, 7.2.2.c), encoded by BME96_RS13250 and BME96_RS13245 and BME96_RS13240.
- O2 [extracellular space] <-> O2 [cytosol]. O2 transport via diffusion, no gene assigned.
- H2O [cytosol] + ATP [cytosol] + Vitamin B12 [extracellular space] -> ADP [cytosol] + Phosphate [cytosol] + H+ [cytosol] + Vitamin B12 [cytosol]. Vitamin ABC transport, encoded by BME96_RS04205 and BME96_RS05455 and BME96_RS05460 and BME96_RS05450.
- H+ [extracellular space] + Choline [extracellular space] <-> H+ [cytosol] + Choline [cytosol]. choline transport via proton symport, encoded by BME96_RS17685 and BME96_RS02645.
- H2O [cytosol] + ATP [cytosol] + gly-glu-L [extracellular space] -> ADP [cytosol] + Phosphate [cytosol] + H+ [cytosol] + gly-glu-L [cytosol]. Dipeptide transport via ABC system (gly-glu), encoded by (BME96_RS16875 and BME96_RS17475 and BME96_RS14105) or (BME96_RS18450 and opp3C [BME96_RS17485] and BME96_RS16905 and BME96_RS14095 and BME96_RS01315) or (BME96_RS14110 and BME96_RS17480 and BME96_RS16900) or (BME96_RS17495 and BME96_RS15665 and BME96_RS01835 and BME96_RS16895 and opp4A [BME96_RS14090] and BME96_RS03795 and BME96_RS16150 and BME96_RS14660 and BME96_RS14625).
- H+ [extracellular space] + L-Valine [extracellular space] <-> H+ [cytosol] + L-Valine [cytosol]. L-valine transport in via proton symport, encoded by brnQ [BME96_RS01450] and brnQ [BME96_RS17325].
- H2O [cytosol] + ATP [cytosol] + Ala-Gln [extracellular space] -> ADP [cytosol] + Phosphate [cytosol] + H+ [cytosol] + Ala-Gln [cytosol]. oligopeptide-transporting ATPase (EC 3.6.3.23, 3.A.1.5.-), encoded by (BME96_RS16875 and BME96_RS17475 and BME96_RS14105) or (BME96_RS18450 and opp3C [BME96_RS17485] and BME96_RS16905 and BME96_RS14095 and BME96_RS01315) or (BME96_RS17480 and BME96_RS14110 and BME96_RS16900) or (BME96_RS17495 and BME96_RS15665 and BME96_RS01835 and BME96_RS16895 and opp4A [BME96_RS14090] and BME96_RS03795 and BME96_RS16150 and BME96_RS14660 and BME96_RS14625).
- H+ [extracellular space] + Uracil [extracellular space] <-> H+ [cytosol] + Uracil [cytosol]. Uracil permease (EC 2.A.40.-.-), encoded by BME96_RS06155 or uraA [BME96_RS11935].
- H2O [cytosol] + ATP [cytosol] + met-L-ala-L [extracellular space] -> ADP [cytosol] + Phosphate [cytosol] + H+ [cytosol] + met-L-ala-L [cytosol]. Dipeptide transport via ABC system (met-ala) (EC 3.A.1.5.-), encoded by (BME96_RS16875 and BME96_RS17475 and BME96_RS14105) or (BME96_RS18450 and opp3C [BME96_RS17485] and BME96_RS16905 and BME96_RS14095 and BME96_RS01315) or (BME96_RS14110 and BME96_RS17480 and BME96_RS16900) or (BME96_RS17495 and BME96_RS15665 and BME96_RS01835 and BME96_RS16895 and opp4A [BME96_RS14090] and BME96_RS03795 and BME96_RS16150 and BME96_RS14660 and BME96_RS14625).
- H2O [cytosol] + ATP [cytosol] + gly-asn-L [extracellular space] -> ADP [cytosol] + Phosphate [cytosol] + H+ [cytosol] + gly-asn-L [cytosol]. Dipeptide transport via ABC system (gly-asn) (EC 3.A.1.5.-), encoded by (BME96_RS16875 and BME96_RS17475 and BME96_RS14105) or (BME96_RS18450 and opp3C [BME96_RS17485] and BME96_RS16905 and BME96_RS14095 and BME96_RS01315) or (BME96_RS14110 and BME96_RS17480 and BME96_RS16900) or (BME96_RS17495 and BME96_RS15665 and BME96_RS01835 and BME96_RS16895 and opp4A [BME96_RS14090] and BME96_RS16150 and BME96_RS03795 and BME96_RS14660 and BME96_RS14625).
- H2O [cytosol] + ATP [cytosol] + Ala-His [extracellular space] -> ADP [cytosol] + Phosphate [cytosol] + H+ [cytosol] + Ala-His [cytosol]. oligopeptide-transporting ATPase (EC 3.6.3.23, 3.A.1.5.-), encoded by (BME96_RS16875 and BME96_RS17475 and BME96_RS14105) or (BME96_RS18450 and opp3C [BME96_RS17485] and BME96_RS16905 and BME96_RS14095 and BME96_RS01315) or (BME96_RS17480 and BME96_RS14110 and BME96_RS16900) or (BME96_RS17495 and BME96_RS15665 and BME96_RS01835 and BME96_RS16895 and opp4A [BME96_RS14090] and BME96_RS16150 and BME96_RS03795 and BME96_RS14660 and BME96_RS14625).
- CO2 [extracellular space] <-> CO2 [cytosol]. CO2 transporter via diffusion, no gene assigned.
- NH3 [extracellular space] + K+ [cytosol] -> NH3 [cytosol] + K+ [extracellular space]. ammonium transport out via K+ antiport, no gene assigned.
- Cl- [extracellular space] -> Cl- [cytosol]. chlorideion transport out via diffusion, no gene assigned.
- 4-Hydroxy-benzylalcohol [cytosol] -> 4-Hydroxy-benzylalcohol [extracellular space]. transport of 4-hydroxybenzyl alcohol [extraorganism-cytosol](passive), no gene assigned.
- H2O [cytosol] + ATP [cytosol] + Cu2+ [extracellular space] -> ADP [cytosol] + Phosphate [cytosol] + Cu2+ [cytosol] + H+ [cytosol]. Copper transport via ABC system, encoded by BME96_RS12885 and BME96_RS06975 and BME96_RS03145 and BME96_RS13080 and BME96_RS07005 and BME96_RS18680 and BME96_RS13050.
- H2O [cytosol] + ATP [cytosol] + Cu2+ [cytosol] -> ADP [cytosol] + Phosphate [cytosol] + Cu2+ [extracellular space] + H+ [cytosol]. Copper-transporting ATPase (EC 3.6.3.-, 3.6.3.4, 3.A.3.-.-), encoded by BME96_RS12885 and BME96_RS06975 and BME96_RS03145 and BME96_RS13080 and BME96_RS07005 and BME96_RS18680 and BME96_RS13050.
- H2O [cytosol] + ATP [cytosol] + Mg [extracellular space] -> ADP [cytosol] + Phosphate [cytosol] + H+ [cytosol] + Mg [cytosol]. Mg2+-importing ATPase (EC 3.6.3.2, 7.2.2.m), no gene assigned.
- Mg [cytosol] <-> Mg [extracellular space]. magnesium transport in/out via permease (no H+) (EC 1.A.35.-.-), encoded by corA [BME96_RS06910].

Subsystem: Transport